AGORA2 Escherichia coli O104 H4 str Ec12 0466: genome-scale metabolic model of Escherichia coli O104 H4 str Ec12 0466 (version 2.01)
AGORA2 reconstructs the metabolism of human-associated microbes: drafts from KBase/ModelSEED refined with the DEMETER pipeline (Heinken et al. 2023, PMID 36658342).

The model has 3625 reactions, 3139 metabolites and 1394 genes. Metabolites by compartment: cytosol 2015, extracellular space 562, periplasm 562.

Subsystems (reactions, genes):
- Transport, periplasmatic: 1159, 0
- Exchange/demand reaction: 582, 115
- Glycerophospholipid metabolism: 205, 76
- Drug metabolism: 185, 4
- Fatty acid synthesis: 132, 11
- Nucleotide interconversion: 86, 74
- Arginine and proline metabolism: 44, 65
- Reactions with no subsystem: 41, 20
- Cell wall biosynthesis: 39, 36
- Glycolysis/gluconeogenesis: 38, 70
- Pyruvate metabolism: 35, 71
- Xenobiotics metabolism: 34, 42
- Pentose and glucuronate interconversions: 33, 48
- Phenylalanine metabolism: 33, 40
- Fructose and mannose metabolism: 33, 53
- Valine, leucine, and isoleucine metabolism: 32, 36
- Pentose phosphate pathway: 32, 44
- Lipopolysaccharide biosynthesis: 31, 32
- Methionine and cysteine metabolism: 30, 42
- Ubiquinone and other terpenoid-quinone biosynthesis: 29, 18
- Folate metabolism: 29, 36
- Citric acid cycle: 26, 38
- Starch and sucrose metabolism: 25, 29
- Flavonoid, isoflavonoid, and polyphenol metabolism: 24, 22
- Glycine, serine, alanine, and threonine metabolism: 23, 44
- Pyrimidine synthesis: 23, 22
- Lysine metabolism: 21, 24
- Fatty acid oxidation: 21, 20
- Vitamin B12 metabolism: 21, 14
- Glyoxylate and dicarboxylate metabolism: 20, 41
- Aminosugar metabolism: 20, 36
- NAD metabolism: 20, 27
- Terpenoid backbone biosynthesis: 20, 16
- Biotin metabolism: 19, 12
- Tryptophan metabolism: 18, 26
- Peptide metabolism: 18, 10
- Propanoate metabolism: 17, 30
- Purine catabolism: 17, 25
- Galactose metabolism: 17, 23
- Pyrimidine catabolism: 16, 19
- Histidine metabolism: 16, 18
- Vitamin B6 metabolism: 15, 19
- Miscellaneous: 15, 32
- Thiamine metabolism: 15, 23
- Vitamin B2 metabolism: 14, 18
- CoA synthesis: 13, 11
- Glutamate metabolism: 13, 23
- Sulfur metabolism: 13, 21
- Purine synthesis: 13, 13
- Sphingolipid metabolism: 13, 7
- Glutathione metabolism: 12, 24
- Alanine and aspartate metabolism: 12, 17
- Inositol phosphate metabolism: 11, 10
- Tyrosine metabolism: 9, 21
- Butanoate metabolism: 9, 8
- Urea cycle: 9, 20
- Heme synthesis: 9, 10
- Ascorbate and aldarate metabolism: 8, 10
- Beta-alanine metabolism: 8, 19
- N-glycan degradation: 7, 7
- Nitrogen metabolism: 7, 6
- Bile acid metabolism: 6, 2
- Plant polysaccharide degradation: 6, 6
- Nucleotide sugar metabolism: 6, 11
- Others: 6, 8
- Vitamin A metabolism: 6, 15
- Methane metabolism: 5, 6
- O-glycan degradation: 5, 3
- Unassigned: 5, 9
- Aminobenzoate degradation: 4, 5
- Nucleotide salvage pathway: 4, 6
- Phenylpropanoid biosynthesis: 4, 2
- Cholesterol metabolism: 4, 4
- Squalene and cholesterol synthesis: 4, 9
- Geraniol degradation: 4, 9
- Zeatin biosynthesis: 3, 4
- Fluorobenzoate degradation: 3, 1
- Benzoate degradation: 3, 2
- Steroid metabolism: 3, 5
- Tetrahydrobiopterin metabolism: 3, 2
- Fatty acid biosynthesis: 3, 2
- Selenoamino acid metabolism: 3, 5
- ROS detoxification: 3, 9
- Toluene degradation: 2, 3
- Atrazine degradation: 2, 2
- Oxidative phosphorylation: 2, 3
- Biosynthesis of siderophore group nonribosomal peptides: 2, 3
- Polyketide sugar unit biosynthesis: 2, 1
- Nicotine degradation: 2, 2
- Primary amine metabolism: 2, 2
- Diterpenoid biosynthesis: 2, 1
- tRNA Charging: 2, 3
- Bile acid synthesis: 2, 12
- Taurine and hypotaurine metabolism: 2, 7
- Histone phosphorylation: 2, 5
- Limonene and pinene degradation: 2, 3
- Naphthalene degradation: 2, 2
- CoA catabolism: 2, 3
- Carbon fixation pathways in prokaryotes: 1, 4
- Glycine, serine and threonine metabolism: 1, 1
- Ether lipid metabolism: 1, 1
- Transport, extracellular: 1, 0
- C5-branched dibasic acid metabolism: 1, 2
- Heparan sulfate degradation: 1, 2
- Glycosphingolipid metabolism: 1, 1
- Arachidonic acid metabolism: 1, 2
- D-Arginine and D-ornithine metabolism: 1, 2
- Cyanoamino acid metabolism: 1, 3
- Lipoate metabolism: 1, 2
- Carbon fixation in photosynthetic organisms: 1, 1
- Isoquinoline alkaloid biosynthesis: 1, 1